# Glycolysis / Gluconeogenesis - Burkholderia gladioli BSR3
KEGG pathway bgd00010
Organism: Burkholderia gladioli BSR3 (Prokaryotes > Bacteria > Betaproteobacteria > Burkholderia)
Derived from the reference map by orthology, which does not show that the pathway is active here.
Only part of this genome's gene assignments is listed here.
Class: Metabolism > Carbohydrate metabolism

Glycolysis is the process of converting glucose into pyruvate and generating small amounts of ATP (energy) and NADH (reducing power). It is a central pathway that produces important precursor metabolites: six-carbon compounds of glucose-6P and fructose-6P and three-carbon compounds of glycerone-P, glyceraldehyde-3P, glycerate-3P, phosphoenolpyruvate, and pyruvate. Acetyl-CoA, another important precursor metabolite, is produced by oxidative decarboxylation of pyruvate. When the enzyme genes of this pathway are examined in completely sequenced genomes, the reaction steps of three-carbon compounds from glycerone-P to pyruvate form a conserved core module, which is found in almost all organisms and which sometimes contains operon structures in bacterial genomes. Gluconeogenesis is a synthesis pathway of glucose from noncarbohydrate precursors. It is essentially a reversal of glycolysis with minor variations of alternative paths.

## Gluconeogenesis, oxaloacetate => fructose-6P (module M00003, complete in this genome)
1. Oxaloacetate => Phosphoenolpyruvate. GTP + Oxaloacetate <=> GDP + Phosphoenolpyruvate + CO2 (R00431, EC 4.1.1.32). Catalysed by phosphoenolpyruvate carboxykinase (GTP): bgla_1g13120. Alternatively: ITP + Oxaloacetate <=> IDP + Phosphoenolpyruvate + CO2 (R00726, EC 4.1.1.32). Catalysed by phosphoenolpyruvate carboxykinase (GTP): bgla_1g13120.
2. Phosphoenolpyruvate <=> 2-Phospho-D-glycerate. 2-Phospho-D-glycerate <=> Phosphoenolpyruvate + H2O (R00658, EC 4.2.1.11). Catalysed by enolase 1/2/3: bgla_1g27760.
3. 2-Phospho-D-glycerate <=> 3-Phospho-D-glycerate (R01518, EC 5.4.2.11). Catalysed by 2,3-bisphosphoglycerate-dependent phosphoglycerate mutase: bgla_1g35480; 2,3-bisphosphoglycerate-dependent phosphoglycerate mutase: bgla_1g06130.
4. 3-Phospho-D-glycerate <=> 3-Phospho-D-glyceroyl phosphate. ATP + 3-Phospho-D-glycerate <=> ADP + 3-Phospho-D-glyceroyl phosphate (R01512, EC 2.7.2.3). Catalysed by phosphoglycerate kinase: bgla_1g33230.
5. 3-Phospho-D-glyceroyl phosphate <=> D-Glyceraldehyde 3-phosphate. Reaction R01061 or R01063.
6. D-Glyceraldehyde 3-phosphate <=> Glycerone phosphate (R01015, EC 5.3.1.1). Catalysed by triosephosphate isomerase (TIM): bgla_1g29310.
7. Glycerone phosphate + D-Glyceraldehyde 3-phosphate <=> D-Fructose 1,6-bisphosphate. D-Fructose 1,6-bisphosphate <=> Glycerone phosphate + D-Glyceraldehyde 3-phosphate (R01068, EC 4.1.2.13). Catalysed by fructose-bisphosphate aldolase, class II: bgla_1g33210.
8. D-Fructose 1,6-bisphosphate => D-Fructose 6-phosphate. D-Fructose 1,6-bisphosphate + H2O <=> D-Fructose 6-phosphate + Orthophosphate (R00762, EC 3.1.3.11). Catalysed by fructose-1,6-bisphosphatase I: bgla_1g09250.

## Pyruvate oxidation, pyruvate => acetyl-CoA (module M00307, complete in this genome)
1. Pyruvate + Thiamin diphosphate => 2-(alpha-Hydroxyethyl)thiamine diphosphate. Pyruvate + Thiamin diphosphate <=> 2-(alpha-Hydroxyethyl)thiamine diphosphate + CO2 (R00014, EC 1.2.4.1). Catalysed by pyruvate dehydrogenase E1 component: bgla_1g28060, bgla_2g09250.
2. 2-(alpha-Hydroxyethyl)thiamine diphosphate + Enzyme N6-(lipoyl)lysine <=> [Dihydrolipoyllysine-residue acetyltransferase] S-acetyldihydrolipoyllysine + Thiamin diphosphate (R03270, EC 1.2.4.1). Catalysed by pyruvate dehydrogenase E1 component: bgla_1g28060, bgla_2g09250.
3. [Dihydrolipoyllysine-residue acetyltransferase] S-acetyldihydrolipoyllysine <=> Acetyl-CoA + Enzyme N6-(dihydrolipoyl)lysine. Acetyl-CoA + Enzyme N6-(dihydrolipoyl)lysine <=> CoA + [Dihydrolipoyllysine-residue acetyltransferase] S-acetyldihydrolipoyllysine (R02569, EC 2.3.1.12). Catalysed by pyruvate dehydrogenase E2 component (dihydrolipoyllysine-residue acetyltransferase): bgla_1g28050.
- Alternative to steps 1-3: Pyruvate => Acetyl-CoA. Pyruvate + CoA + NAD+ <=> Acetyl-CoA + CO2 + NADH + H+ (R00209, EC 1.2.1.104). Catalysed by pyruvate dehydrogenase E1 component: bgla_1g28060, bgla_2g09250; dihydrolipoyl dehydrogenase: bgla_1g18080, bgla_1g28040, bgla_2g03070; pyruvate dehydrogenase E2 component (dihydrolipoyllysine-residue acetyltransferase): bgla_1g28050.
4. Enzyme N6-(dihydrolipoyl)lysine <=> Enzyme N6-(lipoyl)lysine. Enzyme N6-(dihydrolipoyl)lysine + NAD+ <=> Enzyme N6-(lipoyl)lysine + NADH + H+ (R07618, EC 1.8.1.4). Catalysed by dihydrolipoyl dehydrogenase: bgla_1g18080, bgla_1g28040, bgla_2g03070.

## Glycolysis (Embden-Meyerhof pathway), glucose => pyruvate (module M00001, partly present)
1. alpha-D-Glucose => alpha-D-Glucose 6-phosphate. ATP + alpha-D-Glucose <=> ADP + alpha-D-Glucose 6-phosphate (R01786, EC 2.7.1.2). Catalysed by glucokinase: bgla_1g08700. Alternatively: Polyphosphate + alpha-D-Glucose <=> Polyphosphate + alpha-D-Glucose 6-phosphate (R02189, EC 2.7.1.63). Catalysed by polyphosphate glucokinase: bgla_2g15650.
2. alpha-D-Glucose 6-phosphate <=> D-Fructose 6-phosphate (R13199, EC 5.3.1.9). Catalysed by glucose-6-phosphate isomerase: bgla_1g23850; glucose/mannose-6-phosphate isomerase: bgla_1g14720.
3. D-Fructose 6-phosphate => D-Fructose 1,6-bisphosphate. Reaction R00756 or R05805.
4. D-Fructose 1,6-bisphosphate <=> Glycerone phosphate + D-Glyceraldehyde 3-phosphate. Reaction R01068 (bgla_1g33210), as in step 7 of module M00003.
5. Glycerone phosphate <=> D-Glyceraldehyde 3-phosphate. Reaction R01015 (bgla_1g29310), as in step 6 of module M00003.
6. D-Glyceraldehyde 3-phosphate <=> 3-Phospho-D-glyceroyl phosphate. Reaction R01061 or R01063.
7. 3-Phospho-D-glyceroyl phosphate <=> 3-Phospho-D-glycerate. Reaction R01512 (bgla_1g33230), as in step 4 of module M00003.
8. 3-Phospho-D-glycerate <=> 2-Phospho-D-glycerate. Reaction R01518 (bgla_1g35480, bgla_1g06130), as in step 3 of module M00003.
9. 2-Phospho-D-glycerate <=> Phosphoenolpyruvate. Reaction R00658 (bgla_1g27760), as in step 2 of module M00003.
10. Phosphoenolpyruvate => Pyruvate. Reaction R00200.

## Further reactions
- alpha-D-Glucose <=> beta-D-Glucose (R01602, EC 5.1.3.3). Catalysed by aldose 1-epimerase: bgla_1g24000, bgla_2g01880.
- beta-D-Glucose => beta-D-Glucose 6-phosphate. ATP + beta-D-Glucose <=> ADP + beta-D-Glucose 6-phosphate (R01600, EC 2.7.1.2). Catalysed by glucokinase: bgla_1g08700.
- beta-D-Glucose => beta-D-Glucose 6-phosphate. Polyphosphate + beta-D-Glucose <=> Polyphosphate + beta-D-Glucose 6-phosphate (R02187, EC 2.7.1.63). Catalysed by polyphosphate glucokinase: bgla_2g15650.
- alpha-D-Glucose 6-phosphate <=> beta-D-Glucose 6-phosphate (R02739, EC 5.3.1.9). Catalysed by glucose-6-phosphate isomerase: bgla_1g23850; glucose/mannose-6-phosphate isomerase: bgla_1g14720.
- alpha-D-Glucose 6-phosphate <=> beta-D-Fructose 6-phosphate (R02740, EC 5.3.1.9). Catalysed by glucose-6-phosphate isomerase: bgla_1g23850; glucose/mannose-6-phosphate isomerase: bgla_1g14720.
- Pyruvate <=> Phosphoenolpyruvate. ATP + Pyruvate + H2O <=> AMP + Phosphoenolpyruvate + Orthophosphate (R00199, EC 2.7.9.2). Catalysed by pyruvate, water dikinase: bgla_1g25510.
- Acetate => Acetyl-CoA. ATP + Acetate + CoA <=> AMP + Diphosphate + Acetyl-CoA (R00235, EC 6.2.1.1). Catalysed by acetyl-CoA synthetase: bgla_1g14050, bgla_1g28680, bgla_2g08940.
- Acetaldehyde <=> Acetate. Acetaldehyde + NAD+ + H2O <=> Acetate + NADH + H+ (R00710, EC 1.2.1.3). Catalysed by aldehyde dehydrogenase (NAD+): bgla_2g10090.
- Acetaldehyde <=> Acetate. Acetaldehyde + NADP+ + H2O <=> Acetate + NADPH + H+ (R00711, EC 1.2.1.-). Catalysed by aldehyde dehydrogenase: bgla_1g01120.
- Ethanol <=> Acetaldehyde. Ethanol + NADP+ <=> Acetaldehyde + NADPH + H+ (R00746, EC 1.1.1.2). Catalysed by alcohol dehydrogenase (NADP+): bgla_1g38100.
- Ethanol <=> Acetaldehyde. Ethanol + NAD+ <=> Acetaldehyde + NADH + H+ (R00754, EC 1.1.1.1). Catalysed by S-(hydroxymethyl)glutathione dehydrogenase / alcohol dehydrogenase: bgla_1g33020; alcohol dehydrogenase, propanol-preferring: bgla_1g21180, bgla_2g26990.
- D-Glucose 1-phosphate <=> alpha-D-Glucose 6-phosphate (R00959, EC 5.4.2.2). Catalysed by phosphomannomutase / phosphoglucomutase: bgla_1g08080.

## Modules complete in this genome
- Glycolysis, core module involving three-carbon compounds (M00002)
- Gluconeogenesis, oxaloacetate => fructose-6P (M00003)
- Pyruvate oxidation, pyruvate => acetyl-CoA (M00307)
